Glycine, serine and threonine metabolism in Homo sapiens
Subsystem of blankName (saracardoso/Metabolic_Models), a genome-scale metabolic model of Homo sapiens. It holds 63 reactions and 50 genes.

1. MAR00457, EC 2.7.1.31
   ATP + glycerate => 3-phospho-D-glycerate + ADP + H+  (cytosol)
   Genes: GLYCTK
   Evidence: PMID 16753811, 216417, 2537226, 6252205

2. MAR03839, EC 1.1.1.95
   3-phospho-D-glycerate + NAD+ <=> 3-phosphonooxypyruvate + H+ + NADH  (cytosol)
   Genes: PHGDH or UBAC2
   Evidence: PMID 14645240

3. MAR03841, EC 2.6.1.52
   3-phosphonooxypyruvate + glutamate <=> 3-phosphoserine + AKG  (cytosol)
   Genes: PSAT1
   Evidence: PMID 12633500, 6089514

4. MAR03843, EC 3.1.3.3
   3-phosphoserine + H2O => Pi + serine  (cytosol)
   Genes: VPS29 or PSPH
   Evidence: PMID 4307821 Closed in the default model.

5. MAR03845, EC 2.1.2.1
   serine + THF <=> 5,10-methylene-THF + glycine + H2O  (cytosol)
   Genes: SHMT1
   Evidence: PMID 10762066, 6821365, 8505317

6. MAR03901, EC 2.1.1.20
   glycine + SAM => H+ + SAH + sarcosine  (cytosol)
   Genes: GNMT
   Evidence: PMID 9597750 Closed in the default model.

7. MAR04700, EC 1.5.8.4
   formaldehyde + H+ + NADPH + sarcosine <=> dimethylglycine + H2O + NADP+  (cytosol)
   Genes: PDPR or DMGDH

8. MAR04582, EC 2.1.4.1
   arginine + glycine <=> guanidinoacetate + ornithine  (cytosol)
   Genes: GATM
   Evidence: PMID 15465786, 9148748

9. Formation of Hexanoyl-Glycine (MAR11555), EC 2.3.1.13
   glycine + hexanoyl-CoA => CoA + H+ + Hexanoyl-Glycine  (cytosol)
   Genes: GLYAT
   Evidence: PMID 500826, 8283379, 22133302, 8725270 Closed in the default model.

10. Formation of Suberyl-Glycine (MAR11562), EC 2.3.1.13
   glycine + Suberyl Coenzyme A => CoA + H+ + Suberyl-Glycine  (cytosol)
   Genes: GLYAT
   Evidence: PMID 2775902, 947635 Closed in the default model.

11. MAR03883, EC 4.3.1.17, 4.3.1.19
   serine => H+ + NH3 + pyruvate  (cytosol)
   Genes: SDS or SDSL or SRR
   Evidence: PMID 4433562 Closed in the default model.

12. MAR04198, EC 2.6.1.51
   pyruvate + serine => alanine + hydroxypyruvate  (cytosol)
   Genes: AGXT
   Evidence: PMID 10347152, 6469715

13. MAR04199, EC 3.5.1.14
   H2O + N-acetyl-L-alanine <=> acetate + alanine  (cytosol)
   Genes: ABHD14A-ACY1 or ACY1
   Evidence: PMID 9518469

14. MAR04200, EC 4.3.1.17, 4.3.1.19
   serine => dehydroalanine + H2O  (cytosol)
   Genes: SDS or SDSL or SRR
   Evidence: PMID 4433562

15. MAR03974, EC 4.3.1.17, 4.3.1.19
   dehydroalanine + H2O => H+ + NH3 + pyruvate  (cytosol)
   Genes: SDS or SDSL or SRR
   Evidence: PMID 15618015, 4156834 Closed in the default model.

16. MAR00460, EC 2.7.1.31
   ATP + glycerate => 3-phospho-D-glycerate + ADP + H+  (mitochondria)
   Genes: GLYCTK
   Evidence: PMID 16753811, 216417, 2537226, 6252205

17. MAR03750, EC 2.3.1.13
   CoA + H+ + isobutyrylglycine => glycine + isobutyryl-CoA  (mitochondria)
   Genes: GLYAT or GLYATL2 or GLYATL1
   Evidence: PMID 3707752 Closed in the default model.

18. MAR03771, EC 2.3.1.13
   CoA + H+ + isovalerylglycine <=> glycine + isovaleryl-CoA  (mitochondria)
   Genes: GLYAT or GLYATL2 or GLYATL1
   Evidence: PMID 3707752

19. MAR03782, EC 2.3.1.13
   2-methylbutyryl-CoA + glycine => 2-methylbutyrylglycine + CoA + H+  (mitochondria)
   Genes: GLYAT or GLYATL2 or GLYATL1
   Evidence: PMID 3707752 Closed in the default model.

20. MAR03847, EC 2.3.1.29
   CoA + L-2-amino-3-oxobutanoic acid <=> acetyl-CoA + glycine  (mitochondria)
   Genes: GCAT

21. Acetylation of Glycine (MAR10357)
   acetyl-CoA + glycine => CoA + H+ + Acetyl-Glycine  (mitochondria)
   Evidence: PMID 24816252

22. Acetylation of Threonine (MAR10403)
   acetyl-CoA + threonine => CoA + H+ + Acetyl-Threonine  (mitochondria)
   Evidence: PMID 24816252 Closed in the default model.

23. Acetylation of Homoserine (MAR10444)
   acetyl-CoA + homoserine => CoA + H+ + Acetylhomoserine  (mitochondria)
   Evidence: PMID 24816252 Closed in the default model.

24. MAR03939, EC 2.3.1.37
   2-amino-3-oxoadipate + CoA <=> glycine + succinyl-CoA  (mitochondria)
   Genes: ALAS1 or ALAS2 or CPNE7
   Evidence: PMID 7592562

25. MAR04742, EC 2.3.1.37
   glycine + H+ + succinyl-CoA => 5-aminolevulinate + CO2 + CoA  (mitochondria)
   Genes: ALAS1 or ALAS2 or CPNE7
   Evidence: PMID 7592562

26. MAR04792, EC 2.1.2.1
   5,10-methylene-THF + glycine + H2O <=> serine + THF  (mitochondria)
   Genes: SHMT2
   Evidence: PMID 10762066, 6821365, 8505317

27. MAR08434, EC 1.8.1.4, 2.1.2.10
   S-aminomethyldihydrolipoamide + THF => 5,10-methylene-THF + dihydrolipoamide + H+ + NH3  (mitochondria)
   Genes: DLD and GCSH and AMT and GLDC

28. MAR06409, EC 1.8.1.4, 2.1.2.10
   H+ + lipoamide + NADH <=> dihydrolipoamide + NAD+  (mitochondria)
   Genes: DLD and GCSH and AMT and GLDC
   Evidence: PMID 2643922

29. MAR08436, EC 1.8.1.4, 2.1.2.10
   S-aminomethyldihydrolipoylprotein + THF => 5,10-methylene-THF + dihydrolipoylprotein + H+ + NH3  (mitochondria)
   Genes: DLD and GCSH and AMT and GLDC

30. MAR08437, EC 1.8.1.4, 2.1.2.10
   H+ + lipoylprotein + NADH <=> dihydrolipoylprotein + NAD+  (mitochondria)
   Genes: DLD and GCSH and AMT and GLDC

31. MAR08433, EC 1.8.1.4, 2.1.2.10
   glycine + H+ + lipoamide => CO2 + S-aminomethyldihydrolipoamide  (mitochondria)
   Genes: DLD and GCSH and AMT and GLDC

32. MAR08435, EC 1.4.4.2
   glycine + H+ + lipoylprotein => CO2 + S-aminomethyldihydrolipoylprotein  (mitochondria)
   Genes: DLD and GCSH and AMT and GLDC

33. Formation of Propionyl-Glycine (MAR11502), EC 2.3.1.13
   glycine + propanoyl-CoA => CoA + H+ + Propionyl-Glycine  (mitochondria)
   Genes: GLYAT Closed in the default model.

34. Formation of Tiglylglycine (MAR11509), EC 2.3.1.13
   glycine + tiglyl-CoA => CoA + H+ + Tiglyl Glycine  (mitochondria)
   Genes: GLYAT Closed in the default model.

35. MAR03770, EC 1.3.8.5
   3-methylcrotonyl-CoA + FADH2 <=> FAD + isovaleryl-CoA  (mitochondria)
   Genes: ACADSB

36. MAR03752, EC 1.3.8.5
   FADH2 + methacrylyl-CoA <=> FAD + isobutyryl-CoA  (mitochondria)
   Genes: ACADSB

37. MAR03772, EC 2.3.1.13
   3-methylcrotonoylglycine + CoA + H+ => 3-methylcrotonyl-CoA + glycine  (mitochondria)
   Genes: GLYAT or GLYATL2 or GLYATL1
   Evidence: PMID 657530, 11406611 Closed in the default model.

38. MAR03784, EC 1.3.8.5
   2-methylbutyryl-CoA + FAD <=> FADH2 + tiglyl-CoA  (mitochondria)
   Genes: ACADSB

39. MAR03849, EC 1.5.3.1, 1.5.99.1
   H2O + O2 + sarcosine => formaldehyde + glycine + H2O2  (peroxisome)
   Genes: SARDH or PIPOX Closed in the default model.

40. MAR04789, EC 1.4.3.3
   glycine + H2O + O2 => glyoxalate + H+ + H2O2 + NH3  (peroxisome)
   Genes: DAO Closed in the default model.

41. MAR04791, EC 2.6.1.44
   alanine + glyoxalate => glycine + pyruvate  (peroxisome)
   Genes: AGXT Closed in the default model.

42. MAR04467, EC 2.6.1.51
   pyruvate + serine => alanine + hydroxypyruvate  (peroxisome)
   Genes: AGXT Closed in the default model.

43. MAR03852, EC 1.4.3.21
   aminoacetone + H2O + O2 => H+ + H2O2 + methylglyoxal + NH3  (cytosol)
   Genes: AOC3

44. MAR03856, EC 1.1.1.79, 1.1.1.81
   H+ + methylglyoxal + NADH => D-lactaldehyde + NAD+  (cytosol)
   Genes: GRHPR

45. MAR03860
   H+ + L-2-amino-3-oxobutanoic acid => aminoacetone + CO2  (mitochondria)

46. MAR04584, EC 2.7.3.2
   ATP + creatine <=> ADP + creatine-phosphate + H+  (cytosol)
   Genes: CKM or CKMT2 or CKB or CKMT1A or CKMT1B

47. MAR04696, EC 1.1.99.1
   choline + NAD+ => betaine_aldehyde + H+ + NADH  (cytosol)
   Genes: CHDH

48. MAR04697, EC 1.2.1.8
   betaine_aldehyde + H2O + NAD+ => betaine + 2 H+ + NADH  (cytosol)
   Genes: ALDH7A1
   Evidence: PMID 10505788, 7646513

49. MAR04699, EC 2.1.1.5
   betaine + homocysteine => dimethylglycine + methionine  (cytosol)
   Genes: BHMT2 or BHMT Closed in the default model.

50. MAR04698, EC 1.2.1.8
   betaine_aldehyde + H2O + NADP+ => betaine + 2 H+ + NADPH  (cytosol)
   Genes: ALDH7A1
   Evidence: PMID 10505788, 7646513 Closed in the default model.

51. MAR04788, EC 2.6.1.44
   alanine + glyoxalate => glycine + pyruvate  (mitochondria)
   Genes: AGXT2 or AGXT

52. MAR08439, EC 1.5.8.4
   dimethylglycine + FAD + H2O => FADH2 + formaldehyde + sarcosine  (mitochondria)
   Genes: DMGDH Closed in the default model.

53. MAR08441, EC 1.1.99.1
   choline + FAD => betaine_aldehyde + FADH2  (mitochondria)
   Genes: CHDH

54. MAR08440, EC 1.2.1.8
   betaine_aldehyde + H2O + NAD+ => betaine + 2 H+ + NADH  (mitochondria)
   Genes: ALDH7A1

55. MAR09718, EC 2.7.1.39
   ATP + homoserine => ADP + H+ + O-phospho-L-homoserine  (cytosol)

56. MAR09486, EC 4.2.3.1
   H2O + O-phospho-L-homoserine => Pi + threonine  (cytosol)
   Genes: THNSL1

57. MAR04284
   threonine => acetaldehyde + glycine  (cytosol) Closed in the default model.

58. MAR04348, EC 4.3.1.19
   threonine => 2-oxobutyrate + H+ + NH3  (cytosol)
   Genes: SDS or SDSL Closed in the default model.

59. MAR08442, EC 1.2.7.2
   2-oxobutyrate + CoA + NAD+ => CO2 + NADH + propanoyl-CoA  (cytosol) Closed in the default model.

60. MAR05392, EC 6.3.2.17
   6 ATP + 6 glutamate + THF => 6 ADP + 6 H+ + 6 Pi + THF-hexaglutamate  (cytosol)
   Genes: FPGS
   Evidence: PMID 16859665, 2645826, 2695555, 7027025, 7142207

61. MAR05393, EC 3.4.19.9
   6 H2O + THF-hexaglutamate => 6 glutamate + THF  (cytosol)
   Genes: GGH
   Evidence: PMID 12909365, 16859665

62. MAR07702, EC 1.1.1.79, 1.1.1.81
   glyoxalate + H+ + NADPH <=> glycolate + NADP+  (cytosol)
   Genes: GRHPR

63. MAR07703, EC 1.1.3.15
   glycolate + O2 => glyoxalate + H2O2  (cytosol)
   Genes: HAO1 or HAO2 Closed in the default model.

Genes: GLYCTK, GLYAT, GLYATL2, GLYATL1, ACADSB, PHGDH, UBAC2, PSAT1, VPS29, PSPH, SHMT1, GCAT, SARDH, PIPOX, AOC3, GRHPR, SDS, SDSL, SRR, GNMT, ALAS1, ALAS2, CPNE7, AGXT, ABHD14A-ACY1, ACY1, GATM, CKM, CKMT2, CKB, CKMT1A, CKMT1B, CHDH, ALDH7A1, BHMT2, BHMT, PDPR, DMGDH, AGXT2, DAO, SHMT2, FPGS, GGH, DLD, GCSH, AMT, GLDC, HAO1, HAO2, THNSL1